# Cysteine and methionine metabolism - Helicobacter pylori SouthAfrica20
KEGG pathway hpys00270
Organism: Helicobacter pylori SouthAfrica20 (Prokaryotes > Bacteria > Campylobacterota > Helicobacter)
Projected from a reference pathway through KEGG orthologs, so not all of it need apply to this organism.
Class: Metabolism > Amino acid metabolism

Cysteine biosynthesis, serine => cysteine (module M00021, complete in this genome)
1. L-Serine <=> O-Acetyl-L-serine. L-Serine + Acetyl-CoA <=> O-Acetyl-L-serine + CoA (R00586, EC 2.3.1.30). Catalysed by serine O-acetyltransferase: cysE (HPSA20_1453).
2. O-Acetyl-L-serine + Hydrogen sulfide => L-Cysteine. O-Acetyl-L-serine + Hydrogen sulfide <=> L-Cysteine + Acetate (R00897, EC 2.5.1.47). Catalysed by cysteine synthase: HPSA20_0125.

Methionine biosynthesis, aspartate => homoserine => methionine (module M00017, partly present)
1. L-Aspartate => 4-Phospho-L-aspartate. ATP + L-Aspartate <=> ADP + 4-Phospho-L-aspartate (R00480, EC 2.7.2.4). Catalysed by aspartate kinase: HPSA20_1323.
2. 4-Phospho-L-aspartate => L-Aspartate 4-semialdehyde. L-Aspartate 4-semialdehyde + Orthophosphate + NADP+ <=> 4-Phospho-L-aspartate + NADPH + H+ (R02291, EC 1.2.1.11). Catalysed by aspartate-semialdehyde dehydrogenase: asd (HPSA20_1275).
3. L-Aspartate 4-semialdehyde <=> L-Homoserine. L-Homoserine + NAD+ <=> L-Aspartate 4-semialdehyde + NADH + H+ (R01773, EC 1.1.1.3). Catalysed by homoserine dehydrogenase: HPSA20_0872. Alternatively: L-Homoserine + NADP+ <=> L-Aspartate 4-semialdehyde + NADPH + H+ (R01775, EC 1.1.1.3). Catalysed by homoserine dehydrogenase: HPSA20_0872.
4. L-Homoserine <=> O-Succinyl-L-homoserine. Reaction R01777. No gene is listed for this step.
5. O-Succinyl-L-homoserine => L-Cystathionine. Reaction R03260. No gene is listed for this step.
6. From the product of step 3: L-Homoserine => O-Phospho-L-homoserine. ATP + L-Homoserine <=> ADP + O-Phospho-L-homoserine (R01771, EC 2.7.1.39). Catalysed by homoserine kinase: thrB (HPSA20_0444).
7. O-Phospho-L-homoserine => L-Cystathionine. Reaction R13363. No gene is listed for this step.
8. L-Cystathionine => L-Homocysteine. L-Cystathionine + H2O <=> L-Homocysteine + Ammonia + Pyruvate (R01286, EC 4.4.1.13). Catalysed by cysteine-S-conjugate beta-lyase: HPSA20_0124.
9. L-Homocysteine => L-Methionine. Reaction R00946 or R04405. No gene is listed for this step.

Methionine degradation (module M00035, partly present)
1. L-Methionine => S-Adenosyl-L-methionine. Orthophosphate + Diphosphate + S-Adenosyl-L-methionine <=> ATP + L-Methionine + H2O (R00177, EC 2.5.1.6). Catalysed by S-adenosylmethionine synthetase: metK (HPSA20_0217).
2. S-Adenosyl-L-methionine => S-Adenosyl-L-homocysteine. S-Adenosyl-L-methionine + DNA cytosine <=> S-Adenosyl-L-homocysteine + 5-Methylcytosine in DNA (R04858, EC 2.1.1.37). Catalysed by DNA (cytosine-5)-methyltransferase 1: HPSA20_0057, HPSA20_0058, HPSA20_0063, HPSA20_0513, HPSA20_1199, HPSA20_1680, HPSA20_1682, HPSA20_1683.
3. S-Adenosyl-L-homocysteine => L-Homocysteine. Reaction R00192. No gene is listed for this step.
4. L-Serine + L-Homocysteine => L-Cystathionine. Reaction R01290. No gene is listed for this step.

Further reactions
- S-Adenosylmethioninamine => 5'-Methylthioadenosine. S-Adenosylmethioninamine + Putrescine <=> 5'-Methylthioadenosine + Spermidine (R01920, EC 2.5.1.16). Catalysed by spermidine synthase: HPSA20_0884.
- 5'-Methylthioadenosine => 5-Methylthio-D-ribose. 5'-Methylthioadenosine + H2O <=> Adenine + 5-Methylthio-D-ribose (R01401, EC 3.2.2.9). Catalysed by adenosylhomocysteine/aminodeoxyfutalosine nucleosidase: mtnN (HPSA20_0103).
- S-Adenosyl-L-homocysteine => S-Ribosyl-L-homocysteine. S-Adenosyl-L-homocysteine + H2O <=> S-Ribosyl-L-homocysteine + Adenine (R00194, EC 3.2.2.9). Catalysed by adenosylhomocysteine/aminodeoxyfutalosine nucleosidase: mtnN.
- S-Ribosyl-L-homocysteine => L-Homocysteine. S-Ribosyl-L-homocysteine <=> (S)-4,5-Dihydroxypentane-2,3-dione + L-Homocysteine (R01291, EC 4.4.1.21). Catalysed by S-ribosylhomocysteine lyase: HPSA20_0123.
- 2-Oxobutanoate <=> (S)-2-Aminobutanoate. (S)-2-Aminobutanoate + 2-Oxoglutarate <=> 2-Oxobutanoate + L-Glutamate (R10991, EC 2.6.1.42). Catalysed by branched-chain amino acid aminotransferase: ilvE (HPSA20_1531).
- L-Cysteine <=> Pyruvate. L-Cysteine + H2O <=> Hydrogen sulfide + Pyruvate + Ammonia (R00782, EC 4.4.1.13). Catalysed by cysteine-S-conjugate beta-lyase: HPSA20_0124.
- 3-Sulfino-L-alanine => 3-Sulfinylpyruvate. 3-Sulfino-L-alanine + 2-Oxoglutarate <=> 3-Sulfinylpyruvate + L-Glutamate (R02619, EC 2.6.1.1). Catalysed by aspartate aminotransferase: HPSA20_0701.
- L-Cysteine <=> Mercaptopyruvate. L-Cysteine + 2-Oxoglutarate <=> Mercaptopyruvate + Glutamate (R00896, EC 2.6.1.1). Catalysed by aspartate aminotransferase: HPSA20_0701.
- L-Cysteate <=> 3-Sulfopyruvate. L-Cysteate + 2-Oxoglutarate <=> 3-Sulfopyruvate + L-Glutamate (R02433, EC 2.6.1.1). Catalysed by aspartate aminotransferase: HPSA20_0701.
- L-Cystine => Thiocysteine. L-Cystine + H2O <=> Pyruvate + Ammonia + Thiocysteine (R02408, EC 4.4.1.13). Catalysed by cysteine-S-conjugate beta-lyase: HPSA20_0124.
- L-Serine => Dehydroalanine. L-Serine <=> Dehydroalanine + H2O (R00590, EC 4.3.1.17). Catalysed by L-serine dehydratase: HPSA20_0150.
- 3-Phosphonooxypyruvate <=> 3-Phospho-D-glycerate. 3-Phospho-D-glycerate + NAD+ <=> 3-Phosphonooxypyruvate + NADH + H+ (R01513, EC 1.1.1.95). Catalysed by D-3-phosphoglycerate dehydrogenase / 2-oxoglutarate reductase: serA (HPSA20_1088).
- O-Phospho-L-serine => L-Cysteine. O-Phospho-L-serine + Hydrogen sulfide <=> L-Cysteine + Orthophosphate (R07274, EC 2.5.1.47). Catalysed by cysteine synthase: HPSA20_0125.

Modules complete in this genome
- Cysteine biosynthesis, serine => cysteine (M00021)
